NT5072 (franciscozorrilla/melanie_screen_GEMs): Purine and Pyrimidine Biosynthesis
Organism: an organism or community that the file does not name
24 reactions and 26 genes.
The model file names no subsystems; reactions are grouped by the subsystem or pathway that their identifiers have in BiGG, VMH, KEGG or MetaCyc, so a group may be only a fragment of its pathway.

1. Phosphoribosylaminoimidazole carboxylase (mutase rxn), EC 5.4.99.18
   5-amino-1-(5-phospho-D-ribosyl)imidazole-4-carboxylate ⇌ 5-phosphoribosyl-5-carboxyaminoimidazole  (cytosol)
   Genes: NZ_JVGP01000022_1_36 or NZ_JVGP01000035_1_22

2. Aspartate carbamoyltransferase, EC 2.1.3.2
   L-Aspartate + Carbamoyl phosphate → N-Carbamoyl-L-aspartate + H+ + Phosphate  (cytosol)
   Genes: NZ_JVGP01000013_1_22

3. Dihydroorotase, EC 3.5.2.3
   (S)-Dihydroorotate + H2O ⇌ N-Carbamoyl-L-aspartate + H+  (cytosol)
   Genes: NZ_JVGP01000037_1_187

4. CTP synthase (glutamine), EC 6.3.4.2
   ATP + L-Glutamine + H2O + UTP → ADP + CTP + L-Glutamate + 2 H+ + Phosphate  (cytosol)
   Genes: NZ_JVGP01000014_1_2

5. Dihydoorotic acid dehydrogenase  irreversible, EC 1.3.99.11
   (S)-Dihydroorotate + O2 → Hydrogen peroxide + Orotate  (cytosol)
   Genes: NZ_JVGP01000008_1_21 or (NZ_JVGP01000037_1_194 and NZ_JVGP01000037_1_195)

6. Orotate phosphoribosyltransferase, EC 2.4.2.10
   Orotidine 5'-phosphate + Diphosphate ⇌ Orotate + 5-Phospho-alpha-D-ribose 1-diphosphate  (cytosol)
   Genes: NZ_JVGP01000037_1_192

7. Glutamine phosphoribosyldiphosphate amidotransferase, EC 2.4.2.14
   L-Glutamine + H2O + 5-Phospho-alpha-D-ribose 1-diphosphate → L-Glutamate + Diphosphate + 5-Phospho-beta-D-ribosylamine  (cytosol)
   Genes: NZ_JVGP01000035_1_14

8. Phosphoribosylglycinamide synthase, EC 6.3.4.13
   ATP + Glycine + 5-Phospho-beta-D-ribosylamine ⇌ ADP + N1-(5-Phospho-D-ribosyl)glycinamide + H+ + Phosphate  (cytosol)
   Genes: NZ_JVGP01000035_1_21

9. Phosphoribosylglycinamide formyltransferase, EC 2.1.2.2
   10-Formyltetrahydrofolate + N1-(5-Phospho-D-ribosyl)glycinamide ⇌ N2-Formyl-N1-(5-phospho-D-ribosyl)glycinamide + H+ + 5,6,7,8-Tetrahydrofolate  (cytosol)
   Genes: NZ_JVGP01000035_1_16

10. Phosphoribosylformylglycinamidine synthase, EC 6.3.5.3
   ATP + N2-Formyl-N1-(5-phospho-D-ribosyl)glycinamide + L-Glutamine + H2O → ADP + 2-(Formamido)-N1-(5-phospho-D-ribosyl)acetamidine + L-Glutamate + H+ + Phosphate  (cytosol)
   Genes: NZ_JVGP01000035_1_13

11. Phosphoribosylaminoimidazole synthase, EC 6.3.3.1
   ATP + 2-(Formamido)-N1-(5-phospho-D-ribosyl)acetamidine → ADP + 5-amino-1-(5-phospho-D-ribosyl)imidazole + 2 H+ + Phosphate  (cytosol)
   Genes: NZ_JVGP01000035_1_15

12. Phosphoribosylaminoimidazole carboxylase, EC 6.3.4.18
   5-amino-1-(5-phospho-D-ribosyl)imidazole + ATP + Bicarbonate → 5-phosphoribosyl-5-carboxyaminoimidazole + ADP + H+ + Phosphate  (cytosol)
   Genes: NZ_JVGP01000022_1_36 or NZ_JVGP01000035_1_23

13. Phosphoribosylaminoimidazolecarboxamide formyltransferase, EC 2.1.2.3
   10-Formyltetrahydrofolate + 5-Amino-1-(5-Phospho-D-ribosyl)imidazole-4-carboxamide ⇌ 5-Formamido-1-(5-phospho-D-ribosyl)imidazole-4-carboxamide + 5,6,7,8-Tetrahydrofolate  (cytosol)
   Genes: NZ_JVGP01000035_1_17

14. Orotidine-5'-phosphate decarboxylase, EC 4.1.1.23
   H+ + Orotidine 5'-phosphate → CO2 + UMP  (cytosol)
   Genes: NZ_JVGP01000037_1_193

15. Phosphoribosylaminoimidazolesuccinocarboxamide synthase, EC 6.3.2.6
   5-amino-1-(5-phospho-D-ribosyl)imidazole-4-carboxylate + L-Aspartate + ATP → (S)-2-[5-Amino-1-(5-phospho-D-ribosyl)imidazole-4-carboxamido]succinate + ADP + H+ + Phosphate  (cytosol)
   Genes: NZ_JVGP01000035_1_12

16. Adenylosuccinate lyase, EC 4.3.2.2
   (S)-2-[5-Amino-1-(5-phospho-D-ribosyl)imidazole-4-carboxamido]succinate ⇌ 5-Amino-1-(5-Phospho-D-ribosyl)imidazole-4-carboxamide + Fumarate  (cytosol)
   Genes: NZ_JVGP01000035_1_28

17. Adenylsuccinate lyase, EC 4.3.2.2
   N6-(1,2-Dicarboxyethyl)-AMP ⇌ AMP + Fumarate  (cytosol)
   Genes: NZ_JVGP01000035_1_28

18. Fumarate dependent DHORD, EC 1.3.98.1
   (S)-Dihydroorotate + Fumarate → Orotate + Succinate  (cytosol)
   Genes: NZ_JVGP01000008_1_21

19. Adenylosuccinate synthase, EC 6.3.4.4
   L-Aspartate + GTP + IMP → N6-(1,2-Dicarboxyethyl)-AMP + GDP + 2 H+ + Phosphate  (cytosol)
   Genes: NZ_JVGP01000003_1_20

20. Guanylate kinase  GMPdATP, EC 2.7.4.8
   DATP + GMP ⇌ DADP + GDP  (cytosol)
   Genes: NZ_JVGP01000005_1_18

21. GMP reductase, EC 1.7.1.7
   GMP + 2 H+ + NADPH → IMP + NADP+ + Ammonium  (cytosol)
   Genes: NZ_JVGP01000037_1_131

22. IMP dehydrogenase, EC 1.1.1.205
   H2O + IMP + NAD+ → H+ + NADH + Xanthosine 5'-phosphate  (cytosol)
   Genes: NZ_JVGP01000013_1_123 or NZ_JVGP01000019_1_93

23. GMP synthase, EC 6.3.5.2
   ATP + Ammonium + Xanthosine 5'-phosphate → AMP + GMP + 2 H+ + Diphosphate  (cytosol)
   Genes: NZ_JVGP01000037_1_201

24. GMP synthase, EC 6.3.5.2
   ATP + L-Glutamine + H2O + Xanthosine 5'-phosphate → AMP + L-Glutamate + GMP + 2 H+ + Diphosphate  (cytosol)
   Genes: NZ_JVGP01000037_1_116 or NZ_JVGP01000037_1_201

Genes: NZ_JVGP01000035_1_28, NZ_JVGP01000003_1_20, NZ_JVGP01000035_1_17, NZ_JVGP01000022_1_36, NZ_JVGP01000035_1_23, NZ_JVGP01000035_1_22, NZ_JVGP01000013_1_22, NZ_JVGP01000014_1_2, NZ_JVGP01000008_1_21, NZ_JVGP01000037_1_194, NZ_JVGP01000037_1_195, NZ_JVGP01000037_1_187, NZ_JVGP01000035_1_16, NZ_JVGP01000005_1_18, NZ_JVGP01000035_1_14, NZ_JVGP01000037_1_131, NZ_JVGP01000037_1_201, NZ_JVGP01000037_1_116, NZ_JVGP01000013_1_123, NZ_JVGP01000019_1_93, NZ_JVGP01000037_1_193, NZ_JVGP01000037_1_192, NZ_JVGP01000035_1_21, NZ_JVGP01000035_1_15, NZ_JVGP01000035_1_12, NZ_JVGP01000035_1_13